Organism: Mus musculus
Category: Metabolic

## Steps
1. NADH + Dihydroxyacetone phosphate + Hydrogen Ion => NAD + Glycerol 3-phosphate; catalyst: Glycerol-3-phosphate dehydrogenase [NAD(+)], cytoplasmic (Gpd1)
2. Myristoleoyl-CoA + Glycerol 3-phosphate => Coenzyme A + LPA(14:1(9Z)/0:0); catalyst: Glycerol-3-phosphate acyltransferase 1, mitochondrial (Gpam)
3. Transport: LPA(14:1(9Z)/0:0) [Mitochondrial Outer Membrane] => LPA(14:1(9Z)/0:0) [Endoplasmic Reticulum Membrane]
4. Pentadecanoyl-CoA + LPA(14:1(9Z)/0:0) => Coenzyme A + PA(14:1(9Z)/15:0); catalyst: 1-acyl-sn-glycerol-3-phosphate acyltransferase beta (Agpat2)
5. Water + PA(14:1(9Z)/15:0) => DG(14:1(9Z)/15:0/0:0) + Phosphate; catalyst: Phosphatidate phosphatase LPIN1 (Lpin1)
6. Docosahexaenoyl-CoA + DG(14:1(9Z)/15:0/0:0) => Coenzyme A + TG(14:1(9Z)/15:0/22:6(4Z,7Z,10Z,13Z,16Z,19Z)); catalyst: Diacylglycerol O-acyltransferase 1 (Dgat1)

## Linked pathways
Glycolysis via Dihydroxyacetone phosphate

## Proteins
Diacylglycerol O-acyltransferase 1 (Dgat1, Q9Z2A7); Glycerol-3-phosphate acyltransferase 1, mitochondrial (Gpam, Q61586); Phosphatidate phosphatase LPIN1 (Lpin1, Q91ZP3); 1-acyl-sn-glycerol-3-phosphate acyltransferase beta (Agpat2, Q8K3K7); Glycerol-3-phosphate dehydrogenase [NAD(+)], cytoplasmic (Gpd1, P13707)

## Metabolites
Coenzyme A; DG(14:1(9Z)/15:0/0:0); Dihydroxyacetone phosphate; Docosahexaenoyl-CoA; Glycerol 3-phosphate; Hydrogen Ion; LPA(14:1(9Z)/0:0); Myristoleoyl-CoA; NAD; NADH; PA(14:1(9Z)/15:0); Pentadecanoyl-CoA; Phosphate; TG(14:1(9Z)/15:0/22:6(4Z,7Z,10Z,13Z,16Z,19Z)); Water

## Description
A triglyceride (TG, triacylglycerol, TAG, or triacylglyceride) is an ester derived from glycerol and three fatty acids. Triglycerides are the main constituents of body fat in humans and other animals, as well as vegetable fat. They are also present in the blood to enable the bidirectional transference of adipose fat and blood glucose from the liver, and are a major component of human skin oils (Wikipedia). De novo biosynthesis of triglycerides is also known as the phosphatidic acid pathway, and it is mainly associated with the liver and adipose tissue. All membrane-localized enzymes are coloured dark green in the image. First, dihydroxyacetone phosphate (or glycerone phosphate) from glycolysis is used by the cytosolic enzyme glycerol-3-phosphate dehydrogenase [NAD(+)] to synthesize sn-glycerol 3-phosphate. Second, the mitochondrial outer membrane enzyme glycerol-3-phosphate acyltransferase esterifies an acyl-group to the sn-1 position of sn-glycerol 3-phosphate to form 1-acyl-sn-glycerol 3-phosphate (lysophosphatidic acid or LPA). The next three steps are localized to the endoplasmic reticulum membrane. The enzyme 1-acyl-sn-glycerol-3-phosphate acyltransferase converts LPA into phosphatidic acid (1,2-diacyl-sn-glycerol 3-phosphate) by esterifying an acyl-group to the sn-2 position of the glycerol backbone. Next, magnesium-dependent phosphatidate phosphatase catalyzes the conversion of phosphatidic acid into diacylglycerol. Last, the enzyme diacylglycerol O-acyltransferase synthesizes triacylglycerol from diacylglycerol and a fatty acyl-CoA.

Pathway: De Novo Triacylglycerol Biosynthesis TG(14:1(9Z)/15:0/22:6(4Z,7Z,10Z,13Z,16Z,19Z)) (SMP0064389, PW065399)